iCHO1766 (KontoravdiLab/Bilevel-strain-design): GLYCINE, SERINE, ALANINE AND THREONINE METABOLISM
Organism: an organism or community that the file does not name
34 reactions and 28 genes.

1. Aminoacetone:oxygen oxidoreductase(deaminating)(flavin-containing) (AACTOOR), EC 1.4.3.21, 1.4.3.4, 1.4.3.6
   O2 + H2O + ammonioacetone → Ammonium + Hydrogen peroxide + methylglyoxal  (cytosol)
   Genes: (100762926) or (100762635) or (100759648) or (100760815)

2. p-cumic alcohol:NAD+ oxidoreductase Glycine, serine and threonine metabolism EC:1.2.1.8 (BETALDHx)
   NAD(1-) + H2O + betaine aldehyde ⇌ 2 proton + NADH(2-) + glycine betaine  (cytosol)
   Genes: (100756509) or (100758951)

3. betaine-homocysteine S-methyltransferase (BHMT), EC 2.1.1.5
   glycine betaine + L-homocysteine → L-methionine + N,N-dimethylglycine  (cytosol)
   Genes: (100754773) or (100754488)

4. p-Cumic alcohol:NADP+ oxidoreductase Glycine, serine and threonine metabolism EC:1.2.1.8 (r0553)
   NADP(-3) + H2O + betaine aldehyde ⇌ 2 proton + NADPH(-4) + glycine betaine  (cytosol)

5. dimethylglycine dehydrogenase, mitochondrial (DMGDHm)
   H2O + Flavin adenine dinucleotide oxidized + N,N-dimethylglycine → Flavin adenine dinucleotide reduced + Sarcosine + formaldehyde  (mitochondrion)
   Genes: 100759503

6. sarcosine oxidase, peroxisomal (SARCOXp), EC 1.5.3.1
   H2O + O2 + Sarcosine → Hydrogen peroxide + Glycine + formaldehyde  (peroxisome)
   Genes: 100765858

7. glycine oxidase, perixosomal (GLYOp), EC 1.4.3.19, 1.4.3.3
   H2O + O2 + Glycine → Glyoxylate; oxoethanoate + Hydrogen peroxide + Ammonium  (peroxisome)

8. L-threonine deaminase (THRD_L), EC 4.3.1.19
   L-threonine → Ammonium + 2-Oxobutanoate  (cytosol)
   Genes: (100769224) or (100768948)

9. 2-Oxobutanoate dehydrogenase, cytosolic (OBDHc)
   NAD(1-) + Coenzyme A + 2-Oxobutanoate → NADH(2-) + CO2 + Propanoyl-CoA  (cytosol)

10. choline dehydrogenase (FAD acceptor), mitochondrial (CHOLD2m), EC 1.1.99.1
   Flavin adenine dinucleotide oxidized + Choline → Flavin adenine dinucleotide reduced + betaine aldehyde  (mitochondrion)
   Genes: 100772204

11. betaine-aldehyde dehydrogenase, mitochondrial (BETALDHxm), EC 1.2.1.8
   H2O + NAD(1-) + betaine aldehyde → 2 proton + NADH(2-) + glycine betaine  (mitochondrion)
   Genes: 100756509

12. glycine-cleavage complex (lipoamide), mitochondrial (GCC2cm), EC 1.8.1, 1.8.1.4
   NAD(1-) + dihydrolipoamide ⇌ proton + NADH(2-) + lipoamide  (mitochondrion)
   Genes: (100689437) and ((100765652 or 100756550))

13. glycine-cleavage complex (lipoamide), mitochondrial (GCC2am), EC 1.4.4.2
   proton + Glycine + lipoamide ⇌ CO2 + S-aminomethyldihydrolipoamide  (mitochondrion)
   Genes: (100762555) and ((100765652 or 100756550))

14. glycine-cleavage system (lipoamide) irreversible, mitochondrial (GCC2bim), EC 2.1.2.10
   5,6,7,8-Tetrahydrofolate + S-aminomethyldihydrolipoamide → Ammonium + 5,10-Methylenetetrahydrofolate + dihydrolipoamide  (mitochondrion)
   Genes: (100763091) and ((100765652 or 100756550))

15. glycine hydroxymethyltransferase, reversible, mitochondrial (GHMT2rm), EC 2.1.2.1
   5,6,7,8-Tetrahydrofolate + L-serine ⇌ H2O + Glycine + 5,10-Methylenetetrahydrofolate  (mitochondrion)
   Genes: 100754714

16. glycine-cleavage complex (lipoylprotein), mitochondrial (GCCam), EC 1.4.4.2
   proton + Glycine + Lipoylprotein ⇌ CO2 + S-Aminomethyldihydrolipoylprotein  (mitochondrion)
   Genes: (100762555) and ((100765652 or 100756550))

17. glycine-cleavage complex (lipoylprotein) irreversible, mitochondrial (GCCbim), EC 2.1.2.10
   5,6,7,8-Tetrahydrofolate + S-Aminomethyldihydrolipoylprotein → Ammonium + 5,10-Methylenetetrahydrofolate + Dihydrolipolprotein  (mitochondrion)
   Genes: (100763091) and ((100765652 or 100756550))

18. glycine-cleavage complex (lipoylprotein), mitochondrial (GCCcm), EC 1.8.1.4
   NAD(1-) + Dihydrolipolprotein ⇌ proton + NADH(2-) + Lipoylprotein  (mitochondrion)
   Genes: (100689437) and ((100765652 or 100756550))

19. RE2111 (RE2111M)
   Glycine + 3-methylbut-2-enoyl-CoA(4-); 3-Methylcrotonyl-CoA ⇌ proton + Coenzyme A + 3-methylcrotonoylglycine  (mitochondrion)
   Genes: 100774725

20. RE2117 (RE2117M)
   Glycine + Arachidonoyl-CoA(4-); all-cis-5,8,11,14-eicosatetraenoyl-CoA ⇌ proton + Coenzyme A + N-arachidonoylglycinate  (mitochondrion)
   Genes: 100774725

21. RE2427 (RE2427M), EC 2.3.1.13
   Glycine + Isovaleryl-CoA ⇌ proton + Coenzyme A + isovalerylglycine  (mitochondrion)
   Genes: 100774725

22. RE2428 (RE2428M)
   Glycine + 2-methylbutanoyl-CoA(4-) ⇌ proton + Coenzyme A + 2-methylbutyrylglycine  (mitochondrion)
   Genes: 100774725

23. RE2429 (RE2429M)
   Glycine + isobutyryl-CoA(4-) ⇌ proton + Coenzyme A + isobutyrylglycine  (mitochondrion)
   Genes: 100774725

24. 5-aminolevulinate synthase (ALASm), EC 2.3.1.37
   proton + Glycine + Succinyl-CoA → Coenzyme A + CO2 + 5-Amino-4-oxopentanoate  (mitochondrion)
   Genes: (100753315) or (100752849) or (100766370)

25. glycine C-acetyltransferase (GLYATm), EC 2.3.1.29, 2.3.1.37
   Glycine + Acetyl-CoA ⇌ Coenzyme A + L-2-amino-3-oxobutanoic acid  (mitochondrion)
   Genes: 100752849

26. L-2-amino-3-oxobutanoate decarboxylation, mitochondrial (spontaneous) (AOBUTDsm), EC 1.1.1.381
   proton + L-2-amino-3-oxobutanoic acid → CO2 + ammonioacetone  (mitochondrion)

27. phosphoglycerate dehydrogenase (PGCD), EC 1.1.1.95
   NAD(1-) + 3-Phospho-D-glycerate → proton + NADH(2-) + 3-phosphonatooxypyruvate(3-)  (cytosol)
   Genes: 100774394

28. phosphoserine transaminase (PSERT), EC 2.6.1.52
   L-glutamate(1-) + 3-phosphonatooxypyruvate(3-) → 2-Oxoglutarate + O-Phospho-L-serine  (cytosol)
   Genes: 100760751

29. phosphoserine phosphatase (L-serine) (PSP_L), EC 3.1.3.3
   H2O + O-Phospho-L-serine → hydrogenphosphate + L-serine  (cytosol)
   Genes: 100755202

30. L-Serine:pyruvate aminotransferase Glycine, serine and threonine metabolism EC:2.6.1.51 (r0160)
   L-serine + pyruvate → 3-hydroxypyruvate + L-alanine  (cytosol)

31. L-Serine hydro-lyase (SERHL), EC 4.3.1.17
   L-serine → H2O + 2-aminoacrylic acid  (cytosol)
   Genes: (100769224) or (100768948)

32. 2-Aminoacrylate hydrolysis (2AMACHYD), EC 4.3.1.17
   H2O + 2-aminoacrylic acid → Ammonium + pyruvate  (cytosol)
   Genes: (100769224) or (100768948)

33. glycine hydroxymethyltransferase, reversible (GHMT2r), EC 2.1.2.1
   L-serine + 5,6,7,8-Tetrahydrofolate ⇌ H2O + Glycine + 5,10-Methylenetetrahydrofolate  (cytosol)
   Genes: 100773080

34. glycine N-methyltransferase (GNMT), EC 2.1.1.156, 2.1.1.162, 2.1.1.20
   Glycine + S-Adenosyl-L-methionine → proton + S-Adenosyl-L-homocysteine + Sarcosine  (cytosol)
   Genes: 100769585